A KEGG organism pathway
Organism: Bombus pascuorum (common carder bee) (Eukaryotes > Animals > Insects > Hymenoptera) (part 1 of 9)
Derived from the reference map by orthology, which does not show that the pathway is active here.

Reaction sequence 1:
Step 1: Acetyl-[acyl-carrier protein] + Malonyl-[acyl-carrier protein] <=> Acetoacetyl-[acp]. Acetyl-[acyl-carrier protein] + Malonyl-[acyl-carrier protein] <=> Acetoacetyl-[acp] + CO2 + Acyl-carrier protein (R04355, EC 2.3.1.179, 2.3.1.85). Catalysed by fatty acid synthase, animal type: FASN1 (132905990), 132914002; 3-oxoacyl-[acyl-carrier-protein] synthase II: 132904917.
Step 2: Acetoacetyl-[acp] <=> (3R)-3-Hydroxybutanoyl-[acyl-carrier protein]. (3R)-3-Hydroxybutanoyl-[acyl-carrier protein] + NADP+ <=> Acetoacetyl-[acp] + NADPH + H+ (R04533, EC 2.3.1.85). Catalysed by fatty acid synthase, animal type: FASN1, 132914002.
Step 3: (3R)-3-Hydroxybutanoyl-[acyl-carrier protein] <=> But-2-enoyl-[acyl-carrier protein]. (3R)-3-Hydroxybutanoyl-[acyl-carrier protein] <=> But-2-enoyl-[acyl-carrier protein] + H2O (R04428, EC 2.3.1.85). Catalysed by fatty acid synthase, animal type: FASN1, 132914002.
Step 4: But-2-enoyl-[acyl-carrier protein] <=> Butyryl-[acp]. Butyryl-[acp] + NADP+ <=> But-2-enoyl-[acyl-carrier protein] + NADPH + H+ (R04430, EC 2.3.1.85, 1.3.1.-). Catalysed by fatty acid synthase, animal type: FASN1, 132914002; mitochondrial enoyl-[acyl-carrier protein] reductase / trans-2-enoyl-CoA reductase: 132913457.
Step 5: Butyryl-[acp] + Malonyl-[acyl-carrier protein] <=> 3-Oxohexanoyl-[acp]. Butyryl-[acp] + Malonyl-[acyl-carrier protein] <=> 3-Oxohexanoyl-[acp] + CO2 + Acyl-carrier protein (R04952, EC 2.3.1.179, 2.3.1.85). Catalysed by fatty acid synthase, animal type: FASN1, 132914002; 3-oxoacyl-[acyl-carrier-protein] synthase II: 132904917.
Step 6: 3-Oxohexanoyl-[acp] <=> (3R)-3-Hydroxyhexanoyl-[acyl-carrier protein]. (3R)-3-Hydroxyhexanoyl-[acyl-carrier protein] + NADP+ <=> 3-Oxohexanoyl-[acp] + NADPH + H+ (R04953, EC 2.3.1.85). Catalysed by fatty acid synthase, animal type: FASN1, 132914002.
Step 7: (3R)-3-Hydroxyhexanoyl-[acyl-carrier protein] <=> trans-Hex-2-enoyl-[acp]. (3R)-3-Hydroxyhexanoyl-[acyl-carrier protein] <=> trans-Hex-2-enoyl-[acp] + H2O (R04954, EC 2.3.1.85). Catalysed by fatty acid synthase, animal type: FASN1, 132914002.
Step 8: trans-Hex-2-enoyl-[acp] <=> Hexanoyl-[acp]. Hexanoyl-[acp] + NADP+ <=> trans-Hex-2-enoyl-[acp] + NADPH + H+ (R04956, EC 2.3.1.85, 1.3.1.-). Catalysed by fatty acid synthase, animal type: FASN1, 132914002; mitochondrial enoyl-[acyl-carrier protein] reductase / trans-2-enoyl-CoA reductase: 132913457.
Step 9: Hexanoyl-[acp] + Malonyl-[acyl-carrier protein] <=> 3-Oxooctanoyl-[acp]. Hexanoyl-[acp] + Malonyl-[acyl-carrier protein] <=> 3-Oxooctanoyl-[acp] + CO2 + Acyl-carrier protein (R04957, EC 2.3.1.179, 2.3.1.85). Catalysed by fatty acid synthase, animal type: FASN1, 132914002; 3-oxoacyl-[acyl-carrier-protein] synthase II: 132904917.
Step 10: 3-Oxooctanoyl-[acp] <=> (3R)-3-Hydroxyoctanoyl-[acyl-carrier protein]. (3R)-3-Hydroxyoctanoyl-[acyl-carrier protein] + NADP+ <=> 3-Oxooctanoyl-[acp] + NADPH + H+ (R04536, EC 2.3.1.85). Catalysed by fatty acid synthase, animal type: FASN1, 132914002.
Step 11: (3R)-3-Hydroxyoctanoyl-[acyl-carrier protein] <=> trans-Oct-2-enoyl-[acp]. (3R)-3-Hydroxyoctanoyl-[acyl-carrier protein] <=> trans-Oct-2-enoyl-[acp] + H2O (R04537, EC 2.3.1.85). Catalysed by fatty acid synthase, animal type: FASN1, 132914002.
Step 12: trans-Oct-2-enoyl-[acp] <=> Octanoyl-[acp]. Octanoyl-[acp] + NADP+ <=> trans-Oct-2-enoyl-[acp] + NADPH + H+ (R04959, EC 2.3.1.85, 1.3.1.-). Catalysed by fatty acid synthase, animal type: FASN1, 132914002; mitochondrial enoyl-[acyl-carrier protein] reductase / trans-2-enoyl-CoA reductase: 132913457.
Step 13: Octanoyl-[acp] + Malonyl-[acyl-carrier protein] <=> 3-Oxodecanoyl-[acp]. Octanoyl-[acp] + Malonyl-[acyl-carrier protein] <=> 3-Oxodecanoyl-[acp] + CO2 + Acyl-carrier protein (R04960, EC 2.3.1.179, 2.3.1.85). Catalysed by fatty acid synthase, animal type: FASN1, 132914002; 3-oxoacyl-[acyl-carrier-protein] synthase II: 132904917.
Step 14: 3-Oxodecanoyl-[acp] <=> (3R)-3-Hydroxydecanoyl-[acyl-carrier protein]. (3R)-3-Hydroxydecanoyl-[acyl-carrier protein] + NADP+ <=> 3-Oxodecanoyl-[acp] + NADPH (R04534, EC 2.3.1.85). Catalysed by fatty acid synthase, animal type: FASN1, 132914002.
Step 15: (3R)-3-Hydroxydecanoyl-[acyl-carrier protein] <=> trans-Dec-2-enoyl-[acp]. (3R)-3-Hydroxydecanoyl-[acyl-carrier protein] <=> trans-Dec-2-enoyl-[acp] + H2O (R04535, EC 2.3.1.85). Catalysed by fatty acid synthase, animal type: FASN1, 132914002.
Step 16: trans-Dec-2-enoyl-[acp] <=> Decanoyl-[acp]. Decanoyl-[acp] + NADP+ <=> trans-Dec-2-enoyl-[acp] + NADPH + H+ (R04962, EC 2.3.1.85, 1.3.1.-). Catalysed by fatty acid synthase, animal type: FASN1, 132914002; mitochondrial enoyl-[acyl-carrier protein] reductase / trans-2-enoyl-CoA reductase: 132913457.
Step 17: Decanoyl-[acp] + Malonyl-[acyl-carrier protein] <=> 3-Oxododecanoyl-[acp]. Decanoyl-[acp] + Malonyl-[acyl-carrier protein] <=> 3-Oxododecanoyl-[acp] + CO2 + Acyl-carrier protein (R04963, EC 2.3.1.179, 2.3.1.85). Catalysed by fatty acid synthase, animal type: FASN1, 132914002; 3-oxoacyl-[acyl-carrier-protein] synthase II: 132904917.
Step 18: 3-Oxododecanoyl-[acp] <=> (3R)-3-Hydroxydodecanoyl-[acyl-carrier protein]. (3R)-3-Hydroxydodecanoyl-[acyl-carrier protein] + NADP+ <=> 3-Oxododecanoyl-[acp] + NADPH + H+ (R04964, EC 2.3.1.85). Catalysed by fatty acid synthase, animal type: FASN1, 132914002.
Step 19: (3R)-3-Hydroxydodecanoyl-[acyl-carrier protein] <=> trans-Dodec-2-enoyl-[acp]. (3R)-3-Hydroxydodecanoyl-[acyl-carrier protein] <=> trans-Dodec-2-enoyl-[acp] + H2O (R04965, EC 2.3.1.85). Catalysed by fatty acid synthase, animal type: FASN1, 132914002.
Step 20: trans-Dodec-2-enoyl-[acp] <=> Dodecanoyl-[acyl-carrier protein]. Dodecanoyl-[acyl-carrier protein] + NADP+ <=> trans-Dodec-2-enoyl-[acp] + NADPH + H+ (R04725, EC 2.3.1.85, 1.3.1.-). Catalysed by fatty acid synthase, animal type: FASN1, 132914002; mitochondrial enoyl-[acyl-carrier protein] reductase / trans-2-enoyl-CoA reductase: 132913457.
Step 21: Dodecanoyl-[acyl-carrier protein] + Malonyl-[acyl-carrier protein] <=> 3-Oxotetradecanoyl-[acp]. Dodecanoyl-[acyl-carrier protein] + Malonyl-[acyl-carrier protein] <=> 3-Oxotetradecanoyl-[acp] + CO2 + Acyl-carrier protein (R04726, EC 2.3.1.179, 2.3.1.85). Catalysed by fatty acid synthase, animal type: FASN1, 132914002; 3-oxoacyl-[acyl-carrier-protein] synthase II: 132904917.
Step 22: 3-Oxotetradecanoyl-[acp] <=> (3R)-3-Hydroxytetradecanoyl-[acyl-carrier protein]. (3R)-3-Hydroxytetradecanoyl-[acyl-carrier protein] + NADP+ <=> 3-Oxotetradecanoyl-[acp] + NADPH + H+ (R04566, EC 2.3.1.85). Catalysed by fatty acid synthase, animal type: FASN1, 132914002.
Step 23: (3R)-3-Hydroxytetradecanoyl-[acyl-carrier protein] <=> trans-Tetradec-2-enoyl-[acp]. (3R)-3-Hydroxytetradecanoyl-[acyl-carrier protein] <=> trans-Tetradec-2-enoyl-[acp] + H2O (R04568, EC 2.3.1.85). Catalysed by fatty acid synthase, animal type: FASN1, 132914002.
Step 24: trans-Tetradec-2-enoyl-[acp] <=> Tetradecanoyl-[acp]. Tetradecanoyl-[acp] + NADP+ <=> trans-Tetradec-2-enoyl-[acp] + NADPH + H+ (R04967, EC 2.3.1.85, 1.3.1.-). Catalysed by fatty acid synthase, animal type: FASN1, 132914002; mitochondrial enoyl-[acyl-carrier protein] reductase / trans-2-enoyl-CoA reductase: 132913457.
Step 25: Tetradecanoyl-[acp] + Malonyl-[acyl-carrier protein] <=> 3-Oxohexadecanoyl-[acp]. Tetradecanoyl-[acp] + Malonyl-[acyl-carrier protein] <=> 3-Oxohexadecanoyl-[acp] + CO2 + Acyl-carrier protein (R04968, EC 2.3.1.179, 2.3.1.85). Catalysed by fatty acid synthase, animal type: FASN1, 132914002; 3-oxoacyl-[acyl-carrier-protein] synthase II: 132904917.
Step 26: 3-Oxohexadecanoyl-[acp] <=> (3R)-3-Hydroxypalmitoyl-[acyl-carrier protein]. (3R)-3-Hydroxypalmitoyl-[acyl-carrier protein] + NADP+ <=> 3-Oxohexadecanoyl-[acp] + NADPH + H+ (R04543, EC 2.3.1.85). Catalysed by fatty acid synthase, animal type: FASN1, 132914002.
Step 27: (3R)-3-Hydroxypalmitoyl-[acyl-carrier protein] <=> trans-Hexadec-2-enoyl-[acp]. (3R)-3-Hydroxypalmitoyl-[acyl-carrier protein] <=> trans-Hexadec-2-enoyl-[acp] + H2O (R04544, EC 2.3.1.85). Catalysed by fatty acid synthase, animal type: FASN1, 132914002.
Step 28: trans-Hexadec-2-enoyl-[acp] <=> Hexadecanoyl-[acp]. Hexadecanoyl-[acp] + NADP+ <=> trans-Hexadec-2-enoyl-[acp] + NADPH + H+ (R04970, EC 2.3.1.85, 1.3.1.-). Catalysed by fatty acid synthase, animal type: FASN1, 132914002; mitochondrial enoyl-[acyl-carrier protein] reductase / trans-2-enoyl-CoA reductase: 132913457.

Reaction sequence 2 (genes listed for only part of it):
Step 1: Palmitoyl-CoA <=> trans-Hexadec-2-enoyl-CoA. Palmitoyl-CoA + FAD <=> trans-Hexadec-2-enoyl-CoA + FADH2 (R01279, EC 1.3.3.6, 1.3.8.7, 1.3.8.9). Catalysed by acyl-CoA oxidase: Acox3 (132906446), 132912165, 132912166, 132912167; acyl-CoA dehydrogenase: Mcad (132916548); very long chain acyl-CoA dehydrogenase: Acadvl (132906335).
Step 2: trans-Hexadec-2-enoyl-CoA <=> (S)-3-Hydroxyhexadecanoyl-CoA. (S)-3-Hydroxyhexadecanoyl-CoA <=> trans-Hexadec-2-enoyl-CoA + H2O (R04738, EC 4.2.1.17). Catalysed by enoyl-CoA hydratase: Echs1 (132914709); enoyl-CoA hydratase / long-chain 3-hydroxyacyl-CoA dehydrogenase: Mtpalpha (132907369).
Step 3: (S)-3-Hydroxyhexadecanoyl-CoA <=> 3-Oxopalmitoyl-CoA. (S)-3-Hydroxyhexadecanoyl-CoA + NAD+ <=> 3-Oxopalmitoyl-CoA + NADH + H+ (R04737, EC 1.1.1.211). Catalysed by enoyl-CoA hydratase / long-chain 3-hydroxyacyl-CoA dehydrogenase: Mtpalpha.
Step 4: 3-Oxopalmitoyl-CoA <=> Tetradecanoyl-CoA + Acetyl-CoA. Tetradecanoyl-CoA + Acetyl-CoA <=> CoA + 3-Oxopalmitoyl-CoA (R03991, EC 2.3.1.16). Catalysed by acetyl-CoA acyltransferase 2: yip2 (132908572); acetyl-CoA acyltransferase: Mtpbeta (132909934).
Step 5: Tetradecanoyl-CoA <=> trans-Tetradec-2-enoyl-CoA. Tetradecanoyl-CoA + FAD <=> trans-Tetradec-2-enoyl-CoA + FADH2 (R03990, EC 1.3.3.6, 1.3.8.7, 1.3.8.9). Catalysed by acyl-CoA oxidase: Acox3, 132912165, 132912166, 132912167; acyl-CoA dehydrogenase: Mcad; very long chain acyl-CoA dehydrogenase: Acadvl.
Step 6: trans-Tetradec-2-enoyl-CoA <=> (S)-3-Hydroxytetradecanoyl-CoA. (S)-3-Hydroxytetradecanoyl-CoA <=> trans-Tetradec-2-enoyl-CoA + H2O (R04740, EC 4.2.1.17). Catalysed by enoyl-CoA hydratase: Echs1; enoyl-CoA hydratase / long-chain 3-hydroxyacyl-CoA dehydrogenase: Mtpalpha.
Step 7: (S)-3-Hydroxytetradecanoyl-CoA <=> 3-Oxotetradecanoyl-CoA. (S)-3-Hydroxytetradecanoyl-CoA + NAD+ <=> 3-Oxotetradecanoyl-CoA + NADH (R04739, EC 1.1.1.211). Catalysed by enoyl-CoA hydratase / long-chain 3-hydroxyacyl-CoA dehydrogenase: Mtpalpha.
Step 8: 3-Oxotetradecanoyl-CoA <=> Lauroyl-CoA + Acetyl-CoA. Lauroyl-CoA + Acetyl-CoA <=> CoA + 3-Oxotetradecanoyl-CoA (R03858, EC 2.3.1.16). Catalysed by acetyl-CoA acyltransferase 2: yip2; acetyl-CoA acyltransferase: Mtpbeta.
Step 9: Lauroyl-CoA <=> 2-trans-Dodecenoyl-CoA. Lauroyl-CoA + FAD <=> 2-trans-Dodecenoyl-CoA + FADH2 (R03857, EC 1.3.3.6, 1.3.8.7). Catalysed by acyl-CoA oxidase: Acox3, 132912165, 132912166, 132912167; acyl-CoA dehydrogenase: Mcad.
Step 10: 2-trans-Dodecenoyl-CoA <=> (S)-3-Hydroxydodecanoyl-CoA. (S)-3-Hydroxydodecanoyl-CoA <=> 2-trans-Dodecenoyl-CoA + H2O (R04170, EC 4.2.1.17). Catalysed by enoyl-CoA hydratase: Echs1; enoyl-CoA hydratase / long-chain 3-hydroxyacyl-CoA dehydrogenase: Mtpalpha.
Step 11: (S)-3-Hydroxydodecanoyl-CoA <=> 3-Oxododecanoyl-CoA. (S)-3-Hydroxydodecanoyl-CoA + NAD+ <=> 3-Oxododecanoyl-CoA + NADH + H+ (R04741, EC 1.1.1.211). Catalysed by enoyl-CoA hydratase / long-chain 3-hydroxyacyl-CoA dehydrogenase: Mtpalpha.
Step 12: 3-Oxododecanoyl-CoA <=> Decanoyl-CoA + Acetyl-CoA. Decanoyl-CoA + Acetyl-CoA <=> CoA + 3-Oxododecanoyl-CoA (R04742, EC 2.3.1.16). Catalysed by acetyl-CoA acyltransferase 2: yip2; acetyl-CoA acyltransferase: Mtpbeta.
Step 13: Decanoyl-CoA <=> trans-Dec-2-enoyl-CoA. Decanoyl-CoA + FAD <=> trans-Dec-2-enoyl-CoA + FADH2 (R04754, EC 1.3.3.6, 1.3.8.7). Catalysed by acyl-CoA oxidase: Acox3, 132912165, 132912166, 132912167; acyl-CoA dehydrogenase: Mcad.
Step 14: trans-Dec-2-enoyl-CoA <=> (S)-Hydroxydecanoyl-CoA. (S)-Hydroxydecanoyl-CoA <=> trans-Dec-2-enoyl-CoA + H2O (R04744, EC 4.2.1.17). Catalysed by enoyl-CoA hydratase: Echs1; enoyl-CoA hydratase / long-chain 3-hydroxyacyl-CoA dehydrogenase: Mtpalpha.
Step 15: (S)-Hydroxydecanoyl-CoA <=> 3-Oxodecanoyl-CoA. (S)-Hydroxydecanoyl-CoA + NAD+ <=> 3-Oxodecanoyl-CoA + NADH + H+ (R04743, EC 1.1.1.211). Catalysed by enoyl-CoA hydratase / long-chain 3-hydroxyacyl-CoA dehydrogenase: Mtpalpha.
Step 16: 3-Oxodecanoyl-CoA <=> Octanoyl-CoA + Acetyl-CoA. Octanoyl-CoA + Acetyl-CoA <=> CoA + 3-Oxodecanoyl-CoA (R03778, EC 2.3.1.16). Catalysed by acetyl-CoA acyltransferase 2: yip2; acetyl-CoA acyltransferase: Mtpbeta.
Step 17: Octanoyl-CoA <=> trans-Oct-2-enoyl-CoA. Octanoyl-CoA + FAD <=> trans-Oct-2-enoyl-CoA + FADH2 (R03777, EC 1.3.3.6, 1.3.8.7). Catalysed by acyl-CoA oxidase: Acox3, 132912165, 132912166, 132912167; acyl-CoA dehydrogenase: Mcad.
Step 18: trans-Oct-2-enoyl-CoA <=> (S)-3-Hydroxyoctanoyl-CoA. (S)-3-Hydroxyoctanoyl-CoA <=> trans-Oct-2-enoyl-CoA + H2O (R04746, EC 4.2.1.17). Catalysed by enoyl-CoA hydratase: Echs1; enoyl-CoA hydratase / long-chain 3-hydroxyacyl-CoA dehydrogenase: Mtpalpha.
Step 19: (S)-3-Hydroxyoctanoyl-CoA <=> 3-Oxooctanoyl-CoA. (S)-3-Hydroxyoctanoyl-CoA + NAD+ <=> 3-Oxooctanoyl-CoA + NADH + H+ (R04745, EC 1.1.1.211). Catalysed by enoyl-CoA hydratase / long-chain 3-hydroxyacyl-CoA dehydrogenase: Mtpalpha.
Step 20: 3-Oxooctanoyl-CoA <=> Hexanoyl-CoA + Acetyl-CoA. Hexanoyl-CoA + Acetyl-CoA <=> CoA + 3-Oxooctanoyl-CoA (R04747, EC 2.3.1.16). Catalysed by acetyl-CoA acyltransferase 2: yip2; acetyl-CoA acyltransferase: Mtpbeta.
Step 21: Hexanoyl-CoA <=> trans-Hex-2-enoyl-CoA. Hexanoyl-CoA + FAD <=> trans-Hex-2-enoyl-CoA + FADH2 (R04751, EC 1.3.3.6, 1.3.8.1, 1.3.8.5, 1.3.8.7). Catalysed by acyl-CoA oxidase: Acox3, 132912165, 132912166, 132912167; butyryl-CoA dehydrogenase: Arc42 (132907986); acyl-CoA dehydrogenase: Mcad; short-chain 2-methylacyl-CoA dehydrogenase: 132911799.
Step 22: trans-Hex-2-enoyl-CoA <=> (S)-Hydroxyhexanoyl-CoA. (S)-Hydroxyhexanoyl-CoA <=> trans-Hex-2-enoyl-CoA + H2O (R04749, EC 4.2.1.17). Catalysed by enoyl-CoA hydratase: Echs1; enoyl-CoA hydratase / long-chain 3-hydroxyacyl-CoA dehydrogenase: Mtpalpha.
Step 23: (S)-Hydroxyhexanoyl-CoA <=> 3-Oxohexanoyl-CoA. (S)-Hydroxyhexanoyl-CoA + NAD+ <=> 3-Oxohexanoyl-CoA + NADH + H+ (R04748, EC 1.1.1.211). Catalysed by enoyl-CoA hydratase / long-chain 3-hydroxyacyl-CoA dehydrogenase: Mtpalpha.
Step 24: 3-Oxohexanoyl-CoA <=> Butanoyl-CoA + Acetyl-CoA. Acetyl-CoA + Butanoyl-CoA <=> CoA + 3-Oxohexanoyl-CoA (R01177, EC 2.3.1.16, 2.3.1.9). Catalysed by acetyl-CoA C-acetyltransferase: Acat2 (132908383), Acat1 (132910881); acetyl-CoA acyltransferase 2: yip2; acetyl-CoA acyltransferase: Mtpbeta.
Step 25: Butanoyl-CoA <=> Crotonoyl-CoA. Butanoyl-CoA + FAD <=> FADH2 + Crotonoyl-CoA (R01175, EC 1.3.3.6, 1.3.8.1, 1.3.8.7). Catalysed by acyl-CoA oxidase: Acox3, 132912165, 132912166, 132912167; butyryl-CoA dehydrogenase: Arc42; acyl-CoA dehydrogenase: Mcad; short-chain 2-methylacyl-CoA dehydrogenase: 132911799.
Step 26: Crotonoyl-CoA <=> (S)-3-Hydroxybutanoyl-CoA. (S)-3-Hydroxybutanoyl-CoA <=> Crotonoyl-CoA + H2O (R03026, EC 4.2.1.17). Catalysed by enoyl-CoA hydratase: Echs1; enoyl-CoA hydratase / long-chain 3-hydroxyacyl-CoA dehydrogenase: Mtpalpha.
Step 27: (S)-3-Hydroxybutanoyl-CoA <=> Acetoacetyl-CoA. Reaction R01975. No gene is listed for this step.
Step 28: Acetoacetyl-CoA <=> Acetyl-CoA. 2 Acetyl-CoA <=> CoA + Acetoacetyl-CoA (R00238, EC 2.3.1.16, 2.3.1.9). Catalysed by acetyl-CoA C-acetyltransferase: Acat2, Acat1; acetyl-CoA acyltransferase 2: yip2; acetyl-CoA acyltransferase: Mtpbeta.

Reaction sequence 3:
Step 1: Acyl-CoA + Acetyl-CoA => 3-Oxoacyl-CoA. Acyl-CoA + Acetyl-CoA <=> CoA + 3-Oxoacyl-CoA (R00391, EC 2.3.1.16). Catalysed by acetyl-CoA acyltransferase 2: yip2; acetyl-CoA acyltransferase: Mtpbeta.
Step 2: 3-Oxoacyl-CoA => (3S)-3-Hydroxyacyl-CoA. (3S)-3-Hydroxyacyl-CoA + NAD+ <=> 3-Oxoacyl-CoA + NADH + H+ (R01778, EC 1.1.1.211). Catalysed by enoyl-CoA hydratase / long-chain 3-hydroxyacyl-CoA dehydrogenase: Mtpalpha.
Step 3: (3S)-3-Hydroxyacyl-CoA => trans-2,3-Dehydroacyl-CoA. (3S)-3-Hydroxyacyl-CoA <=> trans-2,3-Dehydroacyl-CoA + H2O (R02685, EC 4.2.1.17). Catalysed by enoyl-CoA hydratase: Echs1; enoyl-CoA hydratase / long-chain 3-hydroxyacyl-CoA dehydrogenase: Mtpalpha.
Step 4: trans-2,3-Dehydroacyl-CoA => Acyl-CoA. Acyl-CoA + NADP+ <=> trans-2,3-Dehydroacyl-CoA + NADPH + H+ (R07162, EC 1.3.1.38). Catalysed by mitochondrial enoyl-[acyl-carrier protein] reductase / trans-2-enoyl-CoA reductase: 132913457.
Step 5: From the substrate of step 1: Butanoyl-CoA + Acetyl-CoA <=> 3-Oxohexanoyl-CoA. Reaction R01177 (Acat2, Acat1, yip2, Mtpbeta), as in step 24 of reaction sequence 2.
Step 6: 3-Oxohexanoyl-CoA <=> (S)-Hydroxyhexanoyl-CoA. Reaction R04748 (Mtpalpha), as in step 23 of reaction sequence 2.
Step 7: (S)-Hydroxyhexanoyl-CoA <=> trans-Hex-2-enoyl-CoA. Reaction R04749 (Echs1, Mtpalpha), as in step 22 of reaction sequence 2.
Step 8: trans-Hex-2-enoyl-CoA <=> Hexanoyl-CoA. trans-Hex-2-enoyl-CoA + NADPH + H+ <=> Hexanoyl-CoA + NADP+ (R06985, EC 1.3.1.38). Catalysed by mitochondrial enoyl-[acyl-carrier protein] reductase / trans-2-enoyl-CoA reductase: 132913457.
Step 9: Hexanoyl-CoA + Acetyl-CoA <=> 3-Oxooctanoyl-CoA. Reaction R04747 (yip2, Mtpbeta), as in step 20 of reaction sequence 2.
Step 10: 3-Oxooctanoyl-CoA <=> (S)-3-Hydroxyoctanoyl-CoA. Reaction R04745 (Mtpalpha), as in step 19 of reaction sequence 2.
Step 11: (S)-3-Hydroxyoctanoyl-CoA <=> trans-Oct-2-enoyl-CoA. Reaction R04746 (Echs1, Mtpalpha), as in step 18 of reaction sequence 2.
Step 12: trans-Oct-2-enoyl-CoA <=> Octanoyl-CoA. Octanoyl-CoA + NADP+ <=> trans-Oct-2-enoyl-CoA + NADPH + H+ (R03776, EC 1.3.1.38). Catalysed by mitochondrial enoyl-[acyl-carrier protein] reductase / trans-2-enoyl-CoA reductase: 132913457.
Step 13: Octanoyl-CoA + Acetyl-CoA <=> 3-Oxodecanoyl-CoA. Reaction R03778 (yip2, Mtpbeta), as in step 16 of reaction sequence 2.
Step 14: 3-Oxodecanoyl-CoA <=> (S)-Hydroxydecanoyl-CoA. Reaction R04743 (Mtpalpha), as in step 15 of reaction sequence 2.
Step 15: (S)-Hydroxydecanoyl-CoA <=> trans-Dec-2-enoyl-CoA. Reaction R04744 (Echs1, Mtpalpha), as in step 14 of reaction sequence 2.
Step 16: trans-Dec-2-enoyl-CoA <=> Decanoyl-CoA. Decanoyl-CoA + NADP+ <=> trans-Dec-2-enoyl-CoA + NADPH + H+ (R04753, EC 1.3.1.38). Catalysed by mitochondrial enoyl-[acyl-carrier protein] reductase / trans-2-enoyl-CoA reductase: 132913457.
Step 17: Decanoyl-CoA + Acetyl-CoA <=> 3-Oxododecanoyl-CoA. Reaction R04742 (yip2, Mtpbeta), as in step 12 of reaction sequence 2.
Step 18: 3-Oxododecanoyl-CoA <=> (S)-3-Hydroxydodecanoyl-CoA. Reaction R04741 (Mtpalpha), as in step 11 of reaction sequence 2.
Step 19: (S)-3-Hydroxydodecanoyl-CoA <=> 2-trans-Dodecenoyl-CoA. Reaction R04170 (Echs1, Mtpalpha), as in step 10 of reaction sequence 2.
Step 20: 2-trans-Dodecenoyl-CoA <=> Lauroyl-CoA. Lauroyl-CoA + NADP+ <=> 2-trans-Dodecenoyl-CoA + NADPH + H+ (R03856, EC 1.3.1.38). Catalysed by mitochondrial enoyl-[acyl-carrier protein] reductase / trans-2-enoyl-CoA reductase: 132913457.
Step 21: Lauroyl-CoA + Acetyl-CoA <=> 3-Oxotetradecanoyl-CoA. Reaction R03858 (yip2, Mtpbeta), as in step 8 of reaction sequence 2.
Step 22: 3-Oxotetradecanoyl-CoA <=> (S)-3-Hydroxytetradecanoyl-CoA. Reaction R04739 (Mtpalpha), as in step 7 of reaction sequence 2.
Step 23: (S)-3-Hydroxytetradecanoyl-CoA <=> trans-Tetradec-2-enoyl-CoA. Reaction R04740 (Echs1, Mtpalpha), as in step 6 of reaction sequence 2.
Step 24: trans-Tetradec-2-enoyl-CoA <=> Tetradecanoyl-CoA. Tetradecanoyl-CoA + NADP+ <=> trans-Tetradec-2-enoyl-CoA + NADPH + H+ (R03989, EC 1.3.1.38). Catalysed by mitochondrial enoyl-[acyl-carrier protein] reductase / trans-2-enoyl-CoA reductase: 132913457.
Step 25: Tetradecanoyl-CoA + Acetyl-CoA <=> 3-Oxopalmitoyl-CoA. Reaction R03991 (yip2, Mtpbeta), as in step 4 of reaction sequence 2.
Step 26: 3-Oxopalmitoyl-CoA <=> (S)-3-Hydroxyhexadecanoyl-CoA. Reaction R04737 (Mtpalpha), as in step 3 of reaction sequence 2.
Step 27: (S)-3-Hydroxyhexadecanoyl-CoA <=> trans-Hexadec-2-enoyl-CoA. Reaction R04738 (Echs1, Mtpalpha), as in step 2 of reaction sequence 2.
Step 28: trans-Hexadec-2-enoyl-CoA <=> Palmitoyl-CoA. Palmitoyl-CoA + NADP+ <=> trans-Hexadec-2-enoyl-CoA + NADPH + H+ (R01278, EC 1.3.1.38). Catalysed by mitochondrial enoyl-[acyl-carrier protein] reductase / trans-2-enoyl-CoA reductase: 132913457.

Reaction sequence 4:
Step 1: Dolichyl phosphate <=> N-Acetyl-D-glucosaminyldiphosphodolichol. UDP-N-acetyl-alpha-D-glucosamine + Dolichyl phosphate <=> UMP + N-Acetyl-D-glucosaminyldiphosphodolichol (R05969, EC 2.7.8.15). Catalysed by UDP-N-acetylglucosamine--dolichyl-phosphate N-acetylglucosaminephosphotransferase: Alg7 (132909080).
Step 2: N-Acetyl-D-glucosaminyldiphosphodolichol <=> N,N'-Chitobiosyldiphosphodolichol. UDP-N-acetyl-D-glucosamine + N-Acetyl-D-glucosaminyldiphosphodolichol <=> UDP + N,N'-Chitobiosyldiphosphodolichol (R05970, EC 2.4.1.141). Catalysed by beta-1,4-N-acetylglucosaminyltransferase: Alg13 (132909654); beta-1,4-N-acetylglucosaminyltransferase: Alg14 (132909831).
Step 3: N,N'-Chitobiosyldiphosphodolichol <=> (GlcNAc)2 (Man)1 (PP-Dol)1. GDP-D-mannose + N,N'-Chitobiosyldiphosphodolichol <=> GDP + G00003 (R05972, EC 2.4.1.142). Catalysed by beta-1,4-mannosyltransferase: Alg1 (132906780).
Step 4: (GlcNAc)2 (Man)1 (PP-Dol)1 <=> (GlcNAc)2 (Man)2 (PP-Dol)1. GDP-D-mannose + G00003 <=> GDP + G00004 (R05973, EC 2.4.1.132). Catalysed by alpha-1,3/alpha-1,6-mannosyltransferase: Alg2 (132906304).
Step 5: (GlcNAc)2 (Man)2 (PP-Dol)1 <=> (GlcNAc)2 (Man)3 (PP-Dol)1. GDP-D-mannose + G00004 <=> GDP + G00005 (R06238, EC 2.4.1.257). Catalysed by alpha-1,3/alpha-1,6-mannosyltransferase: Alg2.
Step 6: (GlcNAc)2 (Man)3 (PP-Dol)1 <=> (GlcNAc)2 (Man)4 (PP-Dol)1. G00005 + GDP-D-mannose <=> G10526 + GDP (R06127, EC 2.4.1.131). Catalysed by alpha-1,2-mannosyltransferase: Alg11 (132915476).
Step 7: (GlcNAc)2 (Man)4 (PP-Dol)1 <=> (GlcNAc)2 (Man)5 (PP-Dol)1. G10526 + GDP-D-mannose <=> G00006 + GDP (R06128, EC 2.4.1.131). Catalysed by alpha-1,2-mannosyltransferase: Alg11.
Step 8: (GlcNAc)2 (Man)5 (PP-Dol)1 <=> (GlcNAc)2 (Man)6 (PP-Dol)1. Dolichyl phosphate D-mannose + G00006 <=> Dolichyl phosphate + G10595 (R06258, EC 2.4.1.258). Catalysed by alpha-1,3-mannosyltransferase: Alg3 (132908641).
Step 9: (GlcNAc)2 (Man)6 (PP-Dol)1 <=> (GlcNAc)2 (Man)7 (PP-Dol)1. Dolichyl phosphate D-mannose + G10595 <=> Dolichyl phosphate + G10596 (R06259, EC 2.4.1.259). Catalysed by alpha-1,2-mannosyltransferase: Alg9 (132906246).
Step 10: (GlcNAc)2 (Man)7 (PP-Dol)1 <=> (GlcNAc)2 (Man)8 (PP-Dol)1. Dolichyl phosphate D-mannose + G10596 <=> Dolichyl phosphate + G10597 (R06260, EC 2.4.1.260). Catalysed by alpha-1,6-mannosyltransferase: Alg12 (132915229).
Step 11: (GlcNAc)2 (Man)8 (PP-Dol)1 <=> (GlcNAc)2 (Man)9 (PP-Dol)1. Dolichyl phosphate D-mannose + G10597 <=> Dolichyl phosphate + G00007 (R06261, EC 2.4.1.261). Catalysed by alpha-1,2-mannosyltransferase: Alg9.
Step 12: From the substrate of step 1: Dolichyl phosphate <=> Dolichyl beta-D-glucosyl phosphate. UDP-glucose + Dolichyl phosphate <=> UDP + Dolichyl beta-D-glucosyl phosphate (R01005, EC 2.4.1.117). Catalysed by dolichyl-phosphate beta-glucosyltransferase: wol (132908137).
Step 13: Dolichyl beta-D-glucosyl phosphate + (GlcNAc)2 (Man)9 (PP-Dol)1 <=> (Glc)1 (GlcNAc)2 (Man)9 (PP-Dol)1. Dolichyl D-glucosyl phosphate + G00007 <=> Dolichyl phosphate + G10598 (R06262, EC 2.4.1.267). Catalysed by alpha-1,3-glucosyltransferase: 132907339.
Step 14: (Glc)1 (GlcNAc)2 (Man)9 (PP-Dol)1 <=> (Glc)2 (GlcNAc)2 (Man)9 (PP-Dol)1. Dolichyl D-glucosyl phosphate + G10598 <=> Dolichyl phosphate + G10599 (R06263, EC 2.4.1.265). Catalysed by alpha-1,3-glucosyltransferase: xit (132914854).
Step 15: (Glc)2 (GlcNAc)2 (Man)9 (PP-Dol)1 <=> (Glc)3 (GlcNAc)2 (Man)9 (PP-Dol)1. Dolichyl D-glucosyl phosphate + G10599 <=> Dolichyl phosphate + G00008 (R06264, EC 2.4.1.256). Catalysed by alpha-1,2-glucosyltransferase: Alg10 (132907289).

Reaction sequence 5:
Step 1: Acetyl-CoA + Oxaloacetate <=> Citrate. Citrate + CoA <=> Acetyl-CoA + H2O + Oxaloacetate (R00351, EC 2.3.3.1). Catalysed by citrate synthase: 132907154, 132916075, 132916088.
Step 2: Citrate <=> Isocitrate. Citrate <=> cis-Aconitate + H2O (R01325, EC 4.2.1.3). Catalysed by aconitate hydratase: 132912258, mAcon1 (132913361). Then: Isocitrate <=> cis-Aconitate + H2O (R01900, EC 4.2.1.3). Catalysed by aconitate hydratase: 132912258, mAcon1. Alternatively: Citrate <=> Isocitrate (R01324, EC 4.2.1.3). Catalysed by aconitate hydratase: 132912258, mAcon1.
Step 3: Isocitrate <=> 2-Oxoglutarate. Isocitrate + NADP+ <=> Oxalosuccinate + NADPH + H+ (R01899, EC 1.1.1.42). Catalysed by isocitrate dehydrogenase: Idh (132907198). Then: Oxalosuccinate <=> 2-Oxoglutarate + CO2 (R00268, EC 1.1.1.42). Catalysed by isocitrate dehydrogenase: Idh. Alternatively: Isocitrate + NADP+ <=> 2-Oxoglutarate + CO2 + NADPH + H+ (R00267, EC 1.1.1.42). Catalysed by isocitrate dehydrogenase: Idh. Alternatively: Isocitrate + NAD+ <=> 2-Oxoglutarate + CO2 + NADH + H+ (R00709, EC 1.1.1.41). Catalysed by isocitrate dehydrogenase (NAD+): Idh3g (132906572), Idh3a (132909882), Idh3b (132910467).
Step 4: 2-Oxoglutarate + Enzyme N6-(lipoyl)lysine => [Dihydrolipoyllysine-residue succinyltransferase] S-succinyldihydrolipoyllysine. 2-Oxoglutarate + Thiamin diphosphate <=> 3-Carboxy-1-hydroxypropyl-ThPP + CO2 (R00621, EC 1.2.4.2). Catalysed by 2-oxoglutarate dehydrogenase E1 component: 132905832, Nc73EF (132908605). Then: 3-Carboxy-1-hydroxypropyl-ThPP + Enzyme N6-(lipoyl)lysine <=> [Dihydrolipoyllysine-residue succinyltransferase] S-succinyldihydrolipoyllysine + Thiamin diphosphate (R03316, EC 1.2.4.2). Catalysed by 2-oxoglutarate dehydrogenase E1 component: 132905832, Nc73EF. Alternatively: 2-Oxoglutarate + Enzyme N6-(lipoyl)lysine <=> [Dihydrolipoyllysine-residue succinyltransferase] S-succinyldihydrolipoyllysine + CO2 (R01700, EC 1.2.4.2). Catalysed by 2-oxoglutarate dehydrogenase E1 component: 132905832, Nc73EF.
Step 5: [Dihydrolipoyllysine-residue succinyltransferase] S-succinyldihydrolipoyllysine => Succinyl-CoA + Enzyme N6-(dihydrolipoyl)lysine. Succinyl-CoA + Enzyme N6-(dihydrolipoyl)lysine <=> CoA + [Dihydrolipoyllysine-residue succinyltransferase] S-succinyldihydrolipoyllysine (R02570, EC 2.3.1.61). Catalysed by 2-oxoglutarate dehydrogenase E2 component (dihydrolipoamide succinyltransferase): 132912881.
Step 6: Enzyme N6-(dihydrolipoyl)lysine <=> Enzyme N6-(lipoyl)lysine. Enzyme N6-(dihydrolipoyl)lysine + NAD+ <=> Enzyme N6-(lipoyl)lysine + NADH + H+ (R07618, EC 1.8.1.4). Catalysed by dihydrolipoyl dehydrogenase: 132914118.
Step 7: Succinyl-CoA <=> Succinate. GTP + Succinate + CoA <=> GDP + Orthophosphate + Succinyl-CoA (R00432, EC 6.2.1.4). Catalysed by succinyl-CoA synthetase alpha subunit: Scsalpha1 (132909648); succinyl-CoA synthetase beta subunit: 132912035, 132912036, ScsbetaG (132913304). Alternatively: ITP + Succinate + CoA <=> IDP + Orthophosphate + Succinyl-CoA (R00727, EC 6.2.1.4). Catalysed by succinyl-CoA synthetase alpha subunit: Scsalpha1; succinyl-CoA synthetase beta subunit: 132912035, 132912036, ScsbetaG.
Step 8: Succinate <=> Fumarate. Quinone + Succinate <=> Hydroquinone + Fumarate (R02164, EC 1.3.5.1). Catalysed by succinate dehydrogenase (ubiquinone) flavoprotein subunit: SdhA (132905505), 132905664; succinate dehydrogenase (ubiquinone) iron-sulfur subunit: SdhB (132905001), 132905119; succinate dehydrogenase (ubiquinone) cytochrome b560 subunit: 132913359; succinate dehydrogenase (ubiquinone) membrane anchor subunit: SdhD (132916101).
Step 9: Fumarate <=> (S)-Malate. (S)-Malate <=> Fumarate + H2O (R01082, EC 4.2.1.2). Catalysed by fumarate hydratase, class II: 132908771.
Step 10: (S)-Malate <=> Oxaloacetate. (S)-Malate + NAD+ <=> Oxaloacetate + NADH + H+ (R00342, EC 1.1.1.37). Catalysed by malate dehydrogenase: Mdh1 (132909446), 132914003; malate dehydrogenase: 132910622, 132911171, Mdh2 (132914025).

Reaction sequence 6:
Step 1: beta-D-Glucose 6-phosphate <=> D-Glucono-1,5-lactone 6-phosphate. beta-D-Glucose 6-phosphate + NADP+ <=> D-Glucono-1,5-lactone 6-phosphate + NADPH + H+ (R02736, EC 1.1.1.363, 1.1.1.49). Catalysed by glucose-6-phosphate 1-dehydrogenase: Zw (132907661). Alternatively: beta-D-Glucose 6-phosphate + NAD+ <=> D-Glucono-1,5-lactone 6-phosphate + NADH + H+ (R10907, EC 1.1.1.363). Catalysed by glucose-6-phosphate 1-dehydrogenase: Zw.
Step 2: D-Glucono-1,5-lactone 6-phosphate <=> 6-Phospho-D-gluconate. D-Glucono-1,5-lactone 6-phosphate + H2O <=> 6-Phospho-D-gluconate (R02035, EC 3.1.1.31). Catalysed by 6-phosphogluconolactonase: Pgls (132916842).
Step 3: 6-Phospho-D-gluconate <=> D-Ribulose 5-phosphate. 6-Phospho-D-gluconate + NADP+ <=> D-Ribulose 5-phosphate + CO2 + NADPH + H+ (R01528, EC 1.1.1.44). Catalysed by 6-phosphogluconate dehydrogenase: Pgd (132916074). Alternatively: 6-Phospho-D-gluconate + NAD+ <=> D-Ribulose 5-phosphate + CO2 + NADH + H+ (R10221, EC 1.1.1.343). Catalysed by 6-phosphogluconate dehydrogenase: Pgd.
Step 4: D-Ribulose 5-phosphate <=> D-Xylulose 5-phosphate (R01529, EC 5.1.3.1). Catalysed by ribulose-phosphate 3-epimerase: Rpe (132906635).
Step 5: From the product of step 3: D-Ribulose 5-phosphate <=> D-Ribose 5-phosphate. D-Ribose 5-phosphate <=> D-Ribulose 5-phosphate (R01056, EC 5.3.1.6). Catalysed by ribose 5-phosphate isomerase A: Rpi (132912029).
Step 6: D-Ribose 5-phosphate + D-Xylulose 5-phosphate <=> Sedoheptulose 7-phosphate + D-Glyceraldehyde 3-phosphate. Sedoheptulose 7-phosphate + D-Glyceraldehyde 3-phosphate <=> D-Ribose 5-phosphate + D-Xylulose 5-phosphate (R01641, EC 2.2.1.1). Catalysed by transketolase: 132908273.
Step 7: Sedoheptulose 7-phosphate + D-Glyceraldehyde 3-phosphate <=> D-Erythrose 4-phosphate + D-Fructose 6-phosphate (R08575, EC 2.2.1.2). Catalysed by transaldolase: Taldo (132907862).

The pathway described above: Metabolic pathways - Bombus pascuorum (common carder bee)
KEGG pathway bpas01100
Class: Pathway map
